Pathway: Oxidative phosphorylation - Cutibacterium acnes hdn-1
KEGG pathway pacn00190
Organism: Cutibacterium acnes hdn-1 (Prokaryotes > Bacteria > Actinomycetota > Cutibacterium)
Derived from the reference map by orthology, which does not show that the pathway is active here.
Only part of this genome's gene assignments is listed here.
Class: Metabolism > Energy metabolism

## Reactions
* Succinate + Quinone => Fumarate + Hydroquinone. Quinone + Succinate <=> Hydroquinone + Fumarate (R02164, EC 1.3.5.1). Catalysed by succinate dehydrogenase flavoprotein subunit: sdhA (TIA1EST1_04670), sdhA (TIA1EST1_07175); succinate dehydrogenase iron-sulfur subunit: TIA1EST1_04675, TIA1EST1_07170; succinate dehydrogenase cytochrome b subunit: TIA1EST1_04665.
* Ubiquinone + NADH + H+ => Ubiquinol + NAD+. Ubiquinone + NADH + H+ + 4 H+ <=> Ubiquinol + NAD+ + 4 H+ (R11945, EC 7.1.1.2). Catalysed by NADH-quinone oxidoreductase subunit A: TIA1EST1_09530; NADH-quinone oxidoreductase subunit B: TIA1EST1_09365, TIA1EST1_09525; NADH-quinone oxidoreductase subunit C: TIA1EST1_09360, TIA1EST1_09520; NADH-quinone oxidoreductase subunit D: TIA1EST1_01400, TIA1EST1_09515; NADH-quinone oxidoreductase subunit E: TIA1EST1_09510; NADH-quinone oxidoreductase subunit F: TIA1EST1_09505; NADH-quinone oxidoreductase subunit G: TIA1EST1_09500; NADH-quinone oxidoreductase subunit H: TIA1EST1_09495; NADH-quinone oxidoreductase subunit I: TIA1EST1_09355, TIA1EST1_09490; NADH-quinone oxidoreductase subunit J: TIA1EST1_09485; NADH-quinone oxidoreductase subunit K: TIA1EST1_09480; NADH-quinone oxidoreductase subunit L: TIA1EST1_09475; NADH-quinone oxidoreductase subunit M: TIA1EST1_09470; NADH-quinone oxidoreductase subunit N: TIA1EST1_09465.

## Other genes on the map
* TIA1EST1_00885: cytochrome BD ubiquinol oxidase subunit I [K00425; EC 7.1.1.7]
* TIA1EST1_00880: cytochrome C oxidase assembly protein [K00426; EC 7.1.1.7]
* TIA1EST1_01715: polyphosphate kinase [K00937; EC 2.7.4.1]
* TIA1EST1_01310: inorganic pyrophosphatase [K01507; EC 3.6.1.1]
* TIA1EST1_06140: F0F1 ATP synthase subunit alpha [K02111; EC 7.1.2.2, 7.2.2.1]
* TIA1EST1_06130: ATP synthase subunit beta [K02112; EC 7.1.2.2, 7.2.2.1]
* TIA1EST1_07810: protoheme IX farnesyltransferase [K02257; EC 2.5.1.141]
* TIA1EST1_03265: cytochrome C oxidase subunit I [K02259; EC 1.17.99.9]
* TIA1EST1_07800: cytochrome oxidase assembly protein [K02259; EC 1.17.99.9]
* TIA1EST1_03540: cytochrome C oxidase subunit I [K02274; EC 7.1.1.9]
* TIA1EST1_03535: cytochrome B561 [K02275; EC 7.1.1.9]
* TIA1EST1_03600: cytochrome B561 [K02276; EC 7.1.1.9]
* TIA1EST1_00770: NADH dehydrogenase [K03885; EC 1.6.5.9]
* TIA1EST1_03595: cystathionine beta-lyase [K03889; EC 7.1.1.8]
* TIA1EST1_03590: ubiquinol-cytochrome C reductase [K03890; EC 7.1.1.8]
* TIA1EST1_03585: menaquinol-cytochrome C reductase cytochrome b subunit [K03891; EC 7.1.1.8]
* TIA1EST1_05855: polyphosphate kinase [K22468; EC 2.7.4.34]
* TIA1EST1_03545: cytochrome C oxidase subunit IV [K27109; EC 7.1.1.9]

## Modules complete in this genome
* NADH:quinone oxidoreductase, prokaryotes (M00144)
* Cytochrome bc1 complex respiratory unit (M00151)
* Cytochrome c oxidase, prokaryotes (M00155)
* F-type ATPase, prokaryotes and chloroplasts (M00157)
